Glycosphingolipid biosynthesis-ganglio series in Homo sapiens
Subsystem of model_modified (SysBioChalmers/EnzymeConstrained_humanModels), a genome-scale metabolic model of Homo sapiens. It holds 35 reactions and 24 genes.

- LacCer pool + UDP-N-acetyl-D-galactosamine → GA2 + H+ + UDP in the cytosol. (N-Acetylneuraminyl)-Galactosylglucosylceramide N-Acetylgalactosaminyltransferase (EC 2.4.1.92), encoded by B4GALNT1.
- GA2 + UDP-galactose → GA1 + H+ + UDP in the cytosol. Ganglioside Galactosyltransferase (EC 2.4.1.62), encoded by B3GALT4.
- CMP-N-acetylneuraminate + GA1 → CMP + GM1b + H+ in the cytosol. Beta-Galactoside Alpha-2, 3-Sialyltransferase (EC 2.4.99.4), encoded by ST3GAL1 or ST3GAL4 or ST3GAL2.
- CMP-N-acetylneuraminate + GM1b → CMP + GD1c + H+ in the cytosol. HMR 0822 (EC 2.4.99.-), encoded by ST8SIA5.
- CMP-N-acetylneuraminate + GM1b → CMP + GD1a + H+ in the cytosol. HMR 0823 (EC 2.4.99.-, 2.4.99.7), encoded by ST6GALNAC5 or ST6GALNAC4 or ST6GALNAC6 or ST6GALNAC3.
- GD1a + H2O → GM1 + N-acetylneuraminate in the cytosol. HMR_0838 (EC 3.2.1.18), encoded by NEU2 or NEU3 or NEU4 or NEU1.
- GM1 + H2O → galactose + GM2 in the cytosol. Beta-Galactosidase (EC 3.2.1.23), encoded by LCT or GLB1L or GLB1 or TMPPE.
- GM2 + H2O → GM3 + N-acetylgalactosamine in the cytosol. Beta-N-Acetylhexosaminidase (EC 3.2.1.52), encoded by HEXB or HEXD or HEXA.
- GM3 + H2O → LacCer pool + N-acetylneuraminate in the cytosol. Exo-Alpha-Sialidase (EC 3.2.1.18), encoded by NEU2 or NEU3 or NEU4 or NEU1.
- CMP-N-acetylneuraminate + LacCer pool → CMP + GM3 + H+ in the cytosol. Lactosylceramide Alpha-2, 3-Sialyltransferase (EC 2.4.99.9), encoded by ST3GAL5.
- GM3 + UDP-N-acetyl-D-galactosamine → GM2 + UDP in the cytosol. (N-Acetylneuraminyl)-Galactosylglucosylceramide N-Acetylgalactosaminyltransferase (EC 2.4.1.92), encoded by B4GALNT1.
- GM2 + UDP-galactose → GM1 + UDP in the cytosol. Ganglioside Galactosyltransferase (EC 2.4.1.62), encoded by B3GALT4.
- CMP-N-acetylneuraminate + GM1 → CMP + GD1a in the cytosol. Beta-Galactoside Alpha-2, 3-Sialyltransferase (EC 2.4.99.4), encoded by ST3GAL1 or ST3GAL4 or ST3GAL2.
- CMP-N-acetylneuraminate + GD1a → CMP + GT1a + H+ in the cytosol. HMR 0839 (EC 2.4.99.-), encoded by ST8SIA5.
- CMP-N-acetylneuraminate + GT1a → CMP + GQ1b + H+ in the cytosol. Alpha-N-Acetylneuraminate Alpha-2, 8-Sialyltransferase (EC 2.4.99.8), encoded by ST8SIA1.
- GQ1b + H2O → GT1b + N-acetylneuraminate in the cytosol. Exo-Alpha-Sialidase (EC 3.2.1.18), encoded by NEU2 or NEU3 or NEU4 or NEU1.
- GT1b + H2O → GD1b + N-acetylneuraminate in the cytosol. HMR_0845 (EC 3.2.1.18), encoded by NEU2 or NEU3 or NEU4 or NEU1.
- CMP-N-acetylneuraminate + GD1b → CMP + GT1b + H+ in the cytosol. Beta-Galactoside Alpha-2, 3-Sialyltransferase (EC 2.4.99.4), encoded by ST3GAL1 or ST3GAL4 or ST3GAL2.
- CMP-N-acetylneuraminate + GT1b → CMP + GQ1b + H+ in the cytosol. HMR 0846 (EC 2.4.99.-), encoded by ST8SIA5.
- CMP-N-acetylneuraminate + GT1b → CMP + GQ1balpha + H+ in the cytosol. HMR 0848 (EC 2.4.99.-), encoded by ST6GALNAC6.
- CMP-N-acetylneuraminate + GD1a → CMP + GT1b + H+ in the cytosol. Alpha-N-Acetylneuraminate Alpha-2, 8-Sialyltransferase (EC 2.4.99.8), encoded by ST8SIA1.
- CMP-N-acetylneuraminate + GM1 → CMP + GD1b in the cytosol. Alpha-N-Acetylneuraminate Alpha-2, 8-Sialyltransferase (EC 2.4.99.8), encoded by ST8SIA1.
- GM2 + H2O → GA2 + N-acetylneuraminate in the cytosol. HMR_0850 (EC 3.2.1.18), encoded by NEU2 or NEU3 or NEU4 or NEU1.
- GA2 + H2O → LacCer pool + N-acetylgalactosamine in the cytosol. Beta-N-Acetylhexosaminidase (EC 3.2.1.52), encoded by HEXB or HEXD or HEXA.
- CMP-N-acetylneuraminate + GA2 → CMP + GM2 in the cytosol. Lactosylceramide Alpha-2, 3-Sialyltransferase (EC 2.4.99.9), encoded by ST6GALNAC2 or ST3GAL5.
- CMP-N-acetylneuraminate + GM2 → CMP + GD2 in the cytosol. Alpha-N-Acetylneuraminate Alpha-2, 8-Sialyltransferase (EC 2.4.99.8), encoded by ST8SIA1.
- GD2 + UDP-galactose → GD1b + H+ + UDP in the cytosol. Ganglioside Galactosyltransferase (EC 2.4.1.62), encoded by B3GALT4.
- CMP-N-acetylneuraminate + GM3 → CMP + GD3 + H+ in the cytosol. Alpha-N-Acetylneuraminate Alpha-2, 8-Sialyltransferase (EC 2.4.99.8), encoded by ST8SIA1.
- GD3 + UDP-N-acetyl-D-galactosamine → GD2 + H+ + UDP in the cytosol. (N-Acetylneuraminyl)-Galactosylglucosylceramide N-Acetylgalactosaminyltransferase (EC 2.4.1.92), encoded by B4GALNT1.
- CMP-N-acetylneuraminate + GD3 → CMP + GT3 + H+ in the cytosol. Alpha-N-Acetylneuraminate Alpha-2, 8-Sialyltransferase (EC 2.4.99.8, 2.4.99.-), encoded by ST8SIA5 or ST8SIA1.
- GT3 + UDP-N-acetyl-D-galactosamine → GT2 + H+ + UDP in the cytosol. HMR_0856 (EC 2.4.1.92), encoded by B4GALNT1.
- GT2 + UDP-galactose → GT1c + H+ + UDP in the cytosol. HMR_0857 (EC 2.4.1.62), encoded by B3GALT4.
- CMP-N-acetylneuraminate + GT1c → CMP + GQ1c + H+ in the cytosol. HMR_0858, encoded by ST6GALNAC2.
- GA1 + H2O → GA2 + galactose in the cytosol. Beta-Galactosidase (EC 3.2.1.23), encoded by LCT or GLB1L or GLB1 or TMPPE.
- CMP-N-acetylneuraminate + GA1 → CMP + GM1 in the cytosol. Lactosylceramide Alpha-2, 3-Sialyltransferase (EC 2.4.99.9), encoded by ST3GAL5.